A KEGG organism pathway
Organism: Pseudomonas sp. KUIN-1 (Prokaryotes > Bacteria > other Gammaproteobacteria > Pseudomonas)
Genes are placed on KEGG's reference pathway by orthology. The organism may not use every step.

[Interactions and regulation (reference wiring, genes placed by orthology)]
- KUIN1_34800 [qseC] activates KUIN1_34790 [qseB] and kdpE by phosphorylation.
- KUIN1_16020 [expI] is linked to KUIN1_16030 [expR] via N-(3-Oxohexanoyl)-L-homoserine lactone/N-(3-Oxooctanoyl)homoserine lactone.
- KUIN1_16030 [expR] induces expression of KUIN1_16020 [expI] and KUIN1_16030 [expR].
- KUIN1_16030 [expR] represses expression of KUIN1_16030 [expR].
- KUIN1_45790 [crp]/KUIN1_02430 [crp] induces expression of KUIN1_02780 [zur].
- KUIN1_25590 [toxJ]/KUIN1_25870 [toxJ]/KUIN1_25940 [toxJ] induces expression of ribA, KUIN1_44640 [ribD] and KUIN1_25930 [oprM]/KUIN1_27810 [oprM]/KUIN1_39850 [oprM].

[Genes]
- hfq (KUIN1_05830): RNA-binding protein Hfq [K03666]
- KUIN1_46100: anthranilate synthase component I [K01657; EC 4.1.3.27]
- KUIN1_45830: glutamine amidotransferase [K01658; EC 4.1.3.27]
- KUIN1_20610: phospho-2-dehydro-3-deoxyheptonate aldolase [K01626; EC 2.5.1.54]
- KUIN1_28170: phospho-2-dehydro-3-deoxyheptonate aldolase [K01626; EC 2.5.1.54]
- KUIN1_35850: phospho-2-dehydro-3-deoxyheptonate aldolase [K01626; EC 2.5.1.54]
- KUIN1_34800: two-component sensor histidine kinase [K07645; EC 2.7.13.3]
- KUIN1_34790: DNA-binding response regulator [K07666]
- kdpE (KUIN1_20370): DNA-binding response regulator [K07667]
- KUIN1_42160: LuxR family transcriptional regulator [K07782]
- KUIN1_13290: conjugal transfer protein TrbJ [K20266]
- KUIN1_46420: P-type conjugative transfer protein TrbL [K07344]
- KUIN1_13270: hypothetical protein [K07344]
- KUIN1_23160: spermidine/putrescine ABC transporter substrate-binding protein [K02055]
- KUIN1_23940: ABC transporter substrate-binding protein [K02055]
- KUIN1_39060: hypothetical protein [K02055]
- KUIN1_46150: spermidine/putrescine ABC transporter substrate-binding protein [K02055]
- KUIN1_46980: ABC transporter substrate-binding protein [K02055]
- KUIN1_15850: ABC transporter substrate-binding protein [K02055]
- KUIN1_23200: ABC transporter permease [K02053]
- KUIN1_23920: polyamine ABC transporter permease [K02053]
- KUIN1_46130: polyamine ABC transporter permease [K02053]
- KUIN1_46960: ABC transporter permease [K02053]
- KUIN1_46970: ABC transporter permease [K02053]
- KUIN1_15820: ABC transporter permease [K02053]
- KUIN1_23210: ABC transporter permease [K02054]
- KUIN1_23930: ABC transporter permease [K02054]
- KUIN1_46140: polyamine ABC transporter substrate-binding protein [K02054]
- KUIN1_15830: ABC transporter permease [K02054]
- KUIN1_23220: ABC transporter ATP-binding protein [K02052]
- KUIN1_23910: ABC transporter ATP-binding protein [K02052]
- KUIN1_46160: polyamine-transporting ATPase [K02052]
- KUIN1_46950: iron ABC transporter substrate-binding protein [K02052]
- KUIN1_15810: spermidine/putrescine ABC transporter ATP-binding protein [K02052]
- KUIN1_22010: hypothetical protein [K01999]
- KUIN1_38080: branched chain amino acid ABC transporter substrate-binding protein [K01999]
- KUIN1_06080: branched chain amino acid ABC transporter substrate-binding protein [K01999]
- KUIN1_38090: branched-chain amino acid ABC transporter permease [K01997]
- KUIN1_06090: branched-chain amino acid ABC transporter permease [K01997]
- livM (KUIN1_38100): branched-chain amino acid ABC transporter permease [K01998]
- KUIN1_06100: branched-chain amino acid ABC transporter permease [K01998]
- livG (KUIN1_38110): ABC transporter ATP-binding protein [K01995]
- KUIN1_06110: ABC transporter ATP-binding protein [K01995]
- KUIN1_38120: high-affinity branched-chain amino acid transport ATP-binding protein [K01996]
- KUIN1_06120: high-affinity branched-chain amino acid transport ATP-binding protein [K01996]
- KUIN1_16020: acyl-homoserine-lactone synthase [K22956; EC 2.3.1.184]
- KUIN1_16030: LuxR family transcriptional regulator [K19734]
- KUIN1_37980: long-chain-fatty-acid--CoA ligase [K01897; EC 6.2.1.3]
- KUIN1_37990: long-chain-fatty-acid--CoA ligase [K01897; EC 6.2.1.3]
- KUIN1_45790: transcriptional regulator Crp [K10914]
- KUIN1_02430: cyclic nucleotide-binding protein [K10914]
- KUIN1_02780: transcriptional repressor [K09823]
- KUIN1_25590: LuxR family transcriptional regulator [K20330]
- KUIN1_25870: LuxR family transcriptional regulator [K20330]
- KUIN1_25940: LuxR family transcriptional regulator [K20330]
- ribA (KUIN1_44580): GTP cyclohydrolase-2 [K01497; EC 3.5.4.25]
- KUIN1_44640: riboflavin biosynthesis protein RibD [K11752; EC 3.5.4.26, 1.1.1.193]
- KUIN1_25930: adeC/adeK/oprM family multidrug efflux complex outer membrane factor [K18139]
- KUIN1_27810: multidrug transporter [K18139]
- KUIN1_39850: adeC/adeK/oprM family multidrug efflux complex outer membrane factor [K18139]
- KUIN1_22650: ABC transporter substrate-binding protein [K02035]
- KUIN1_25410: ABC transporter substrate-binding protein [K02035]
- KUIN1_26510: ABC transporter substrate-binding protein [K02035]
- KUIN1_28760: ABC transporter substrate-binding protein [K02035]
- KUIN1_42100: diguanylate cyclase [K02035]
- KUIN1_01510: ABC transporter substrate-binding protein [K02035]
- KUIN1_22640: ABC transporter permease [K02033]
- KUIN1_25370: ABC transporter permease [K02033]
- KUIN1_26520: peptide ABC transporter [K02033]
- KUIN1_28770: peptide ABC transporter permease [K02033]
- KUIN1_42140: ABC transporter permease [K02033]
- KUIN1_01500: ABC transporter permease [K02033]
- KUIN1_22630: peptide ABC transporter permease [K02034]
- KUIN1_25380: peptide ABC transporter permease [K02034]
- KUIN1_26530: glutathione ABC transporter permease GsiD [K02034]
- KUIN1_28780: ABC transporter permease [K02034]
- KUIN1_42130: nickel ABC transporter permease [K02034]
- KUIN1_01490: DNA-directed RNA polymerase subunit alpha [K02034]
- KUIN1_22620: ABC transporter ATP-binding protein [K02031]
- KUIN1_25390: ABC transporter ATP-binding protein [K02031]
- KUIN1_26490: ABC transporter ATP-binding protein [K02031]
- KUIN1_28790: ABC transporter ATP-binding protein [K02031]
- KUIN1_42120: ABC transporter ATP-binding protein [K02031]
- KUIN1_01480: ABC transporter ATP-binding protein [K02031]
- KUIN1_22610: ABC transporter ATP-binding protein [K02032]
- KUIN1_25400: ABC transporter ATP-binding protein [K02032]
- KUIN1_26500: oligopeptide ABC transporter ATP-binding protein [K02032]
- KUIN1_42110: ABC transporter ATP-binding protein [K02032]
- yidC (KUIN1_52060): membrane protein insertase YidC [K03217]
- secE (KUIN1_45630): protein translocase subunit SecE [K03073]
- secG (KUIN1_41650): protein-export membrane protein SecG [K03075]
- secY (KUIN1_45300): protein translocase subunit SecY [K03076]
- yajC (KUIN1_12860): preprotein translocase subunit YajC [K03210]
- secA (KUIN1_40750): protein translocase subunit SecA [K03070; EC 7.4.2.8]
- ftsY (KUIN1_47540): signal recognition particle receptor FtsY [K03110]
- secB (KUIN1_49270): protein-export protein SecB [K03071]
- ffh (KUIN1_13630): signal recognition particle protein [K03106; EC 3.6.5.4]

Name of this pathway: Quorum sensing - Pseudomonas sp. KUIN-1
KEGG pathway psku02024
Class: Cellular Processes > Cellular community - prokaryotes
